# Butanoate metabolism - Xanthomonas citri pv. citri mf20
KEGG pathway xcf00650
Organism: Xanthomonas citri pv. citri mf20 (Prokaryotes > Bacteria > other Gammaproteobacteria > Xanthomonas)
The steps and any description are KEGG's general ones. This genome's genes are matched to them by orthology.
Class: Metabolism > Carbohydrate metabolism

## Ketone body biosynthesis, acetyl-CoA => acetoacetate/3-hydroxybutyrate/acetone (module M00088, partly present)
(1) Acetyl-CoA <=> Acetoacetyl-CoA. 2 Acetyl-CoA <=> CoA + Acetoacetyl-CoA (R00238, EC 2.3.1.9). Catalysed by acetyl-CoA C-acetyltransferase: J172_00321, J172_01484.
(2) Acetoacetyl-CoA + Acetyl-CoA => (S)-3-Hydroxy-3-methylglutaryl-CoA. Reaction R01978. No gene is listed for this step.
(3) (S)-3-Hydroxy-3-methylglutaryl-CoA => Acetoacetate + Acetyl-CoA. (S)-3-Hydroxy-3-methylglutaryl-CoA <=> Acetyl-CoA + Acetoacetate (R01360, EC 4.1.3.4). Catalysed by hydroxymethylglutaryl-CoA lyase: J172_01998.
(4) Acetoacetate <=> (R)-3-Hydroxybutanoate. (R)-3-Hydroxybutanoate + NAD+ <=> Acetoacetate + NADH + H+ (R01361, EC 1.1.1.30). Catalysed by 3-hydroxybutyrate dehydrogenase: J172_02195.
(5) From the product of step 3: Acetoacetate => Acetone. Reaction R01366. No gene is listed for this step.

## Further reactions
Succinate semialdehyde => Succinate. Succinate semialdehyde + NAD+ + H2O <=> Succinate + NADH + H+ (R00713, EC 1.2.1.16). Catalysed by succinate-semialdehyde dehydrogenase / glutarate-semialdehyde dehydrogenase: J172_02636.
Succinate semialdehyde => Succinate. Succinate semialdehyde + NADP+ + H2O <=> Succinate + NADPH + H+ (R00714, EC 1.2.1.16, 1.2.1.79). Catalysed by succinate-semialdehyde dehydrogenase / glutarate-semialdehyde dehydrogenase: J172_02636.
Acetoacetate <=> Acetoacetyl-CoA. Succinyl-CoA + Acetoacetate <=> Succinate + Acetoacetyl-CoA (R00410, EC 2.8.3.5). Catalysed by 3-oxoacid CoA-transferase subunit A: J172_03753; 3-oxoacid CoA-transferase subunit B: J172_03752.
Succinate <=> Fumarate. Quinone + Succinate <=> Hydroquinone + Fumarate (R02164, EC 1.3.5.1). Catalysed by succinate dehydrogenase flavoprotein subunit: J172_02227; succinate dehydrogenase iron-sulfur subunit: J172_02229; succinate dehydrogenase cytochrome b subunit: J172_02225; succinate dehydrogenase membrane anchor subunit: J172_02226.
Pyruvate => (S)-2-Acetolactate. (S)-2-Acetolactate + CO2 <=> 2 Pyruvate (R00226, EC 2.2.1.6). Catalysed by acetolactate synthase I/II/III large subunit: J172_03628; acetolactate synthase II small subunit: J172_03629.
Crotonoyl-CoA => Butanoyl-CoA. Butanoyl-CoA + NAD+ <=> Crotonoyl-CoA + NADH + H+ (R01171, EC 1.3.1.44). Catalysed by enoyl-[acyl-carrier protein] reductase / trans-2-enoyl-CoA reductase (NAD+): J172_00247.
Crotonoyl-CoA <=> (S)-3-Hydroxybutanoyl-CoA. (S)-3-Hydroxybutanoyl-CoA <=> Crotonoyl-CoA + H2O (R03026, EC 4.2.1.150, 4.2.1.17). Catalysed by short-chain-enoyl-CoA hydratase: J172_01727; 3-hydroxyacyl-CoA dehydrogenase / enoyl-CoA hydratase / 3-hydroxybutyryl-CoA epimerase: J172_01453.
(S)-3-Hydroxybutanoyl-CoA <=> Acetoacetyl-CoA. (S)-3-Hydroxybutanoyl-CoA + NAD+ <=> Acetoacetyl-CoA + NADH + H+ (R01975, EC 1.1.1.35). Catalysed by 3-hydroxyacyl-CoA dehydrogenase / enoyl-CoA hydratase / 3-hydroxybutyryl-CoA epimerase: J172_01453; 3-hydroxyacyl-CoA dehydrogenase: J172_02163.
(S)-3-Hydroxybutanoyl-CoA <=> (R)-3-Hydroxybutanoyl-CoA (R03276, EC 5.1.2.3). Catalysed by 3-hydroxyacyl-CoA dehydrogenase / enoyl-CoA hydratase / 3-hydroxybutyryl-CoA epimerase: J172_01453.
(R)-3-Hydroxybutanoyl-CoA <=> Acetoacetyl-CoA. (R)-3-Hydroxybutanoyl-CoA + NADP+ <=> Acetoacetyl-CoA + NADPH + H+ (R01977, EC 1.1.1.36). Catalysed by acetoacetyl-CoA reductase: J172_03664, J172_02564.
(R)-3-Hydroxybutanoyl-CoA <=> Poly-beta-hydroxybutyrate. n (R)-3-Hydroxybutanoyl-CoA <=> Poly-beta-hydroxybutyrate + n CoA (R04254, EC 2.3.1.304). Catalysed by poly[(R)-3-hydroxyalkanoate] polymerase subunit PhaC: J172_02198; poly[(R)-3-hydroxyalkanoate] polymerase subunit PhaE: J172_02197.
Poly-beta-hydroxybutyrate <=> (R)-3-((R)-3-Hydroxybutanoyloxy)butanoate. Poly-beta-hydroxybutyrate + H2O <=> Poly[(R)-3-hydroxybutanoate]x + (R)-3-((R)-3-Hydroxybutanoyloxy)butanoate (R05118, EC 3.1.1.75). Catalysed by poly(3-hydroxybutyrate) depolymerase: J172_01537.
2-Hydroxyglutarate <=> 2-Hydroxyglutaryl-CoA. Acetyl-CoA + 2-Hydroxyglutarate <=> Acetate + 2-Hydroxyglutaryl-CoA (R04000, EC 2.8.3.12). Catalysed by glutaconate CoA-transferase, subunit A: J172_00477; glutaconate CoA-transferase, subunit B: J172_00478.

## Compounds on the reference map, across all species
Pyruvate; Acetyl-CoA; L-Glutamate; 2-Oxoglutarate; Succinate; Succinyl-CoA; Fumarate; Methanol; Butanoyl-CoA; Acetoacetate; Acetone; Succinate semialdehyde; Butanoic acid; Acetoacetyl-CoA; 4-Aminobutanoate; (S)-3-Hydroxy-3-methylglutaryl-CoA; (R)-Malate; Diacetyl; (R)-Acetoin; Crotonoyl-CoA; 4-Hydroxybutanoic acid; (R)-3-Hydroxybutanoate; (S)-3-Hydroxybutanoyl-CoA; Maleic acid; Butanal; (S)-Acetoin; Propan-2-ol; Vinylacetyl-CoA; Glutaconyl-1-CoA; Butanoylphosphate; 2-Hydroxyglutarate; (R,R)-Butane-2,3-diol; (S,S)-Butane-2,3-diol; 2-Hydroxyglutaryl-CoA; (R)-3-Hydroxybutanoyl-CoA; (R)-3-((R)-3-Hydroxybutanoyloxy)butanoate; (S)-2-Acetolactate; 1-Butanol; Poly-beta-hydroxybutyrate; 3-Butynoate; 3-Butyn-1-al; 3-Butyn-1-ol; 4-Hydroxybutyryl-CoA; Methyl acetate; meso-2,3-Butanediol; Propane; Butane

## Related pathways
Glycolysis / Gluconeogenesis; Citrate cycle (TCA cycle); Alanine, aspartate and glutamate metabolism; Arginine and proline metabolism; Pyruvate metabolism; Vitamin B6 metabolism
